Arginine and proline metabolism in an organism or community that the file does not name
Subsystem of lane122s000541_shovill (franciscozorrilla/soil_auxo), a genome-scale metabolic model of an organism or community that the file does not name. It holds 30 reactions and 39 genes.
The model file names no subsystems; reactions are grouped by the subsystem or pathway that their identifiers have in BiGG, VMH, KEGG or MetaCyc, so a group may be only a fragment of its pathway.

1. Acetylornithine transaminase, EC 2.6.1.11
   N2-Acetyl-L-ornithine + 2-Oxoglutarate <-> N-Acetyl-L-glutamate 5-semialdehyde + L-Glutamate  (cytosol)
   Genes: contig00001_426 or contig00002_602

2. N-acetyl-g-glutamyl-phosphate reductase, EC 1.2.1.38
   N-Acetyl-L-glutamate 5-semialdehyde + Nicotinamide adenine dinucleotide phosphate + Phosphate <-> N-Acetyl-L-glutamyl 5-phosphate + H+ + Nicotinamide adenine dinucleotide phosphate - reduced  (cytosol)
   Genes: contig00001_429

3. N-acetylglutamate synthase, EC 2.3.1.1
   Acetyl-CoA + L-Glutamate -> N-Acetyl-L-glutamate + Coenzyme A + H+  (cytosol)
   Genes: contig00001_428 or contig00008_89

4. Acetylglutamate kinase, EC 2.7.2.8
   N-Acetyl-L-glutamate + ATP -> N-Acetyl-L-glutamyl 5-phosphate + ADP  (cytosol)
   Genes: contig00001_427

5. Glutamate 5-kinase, EC 2.7.2.11
   ATP + L-Glutamate -> ADP + L-Glutamate 5-phosphate  (cytosol)
   Genes: contig00002_578

6. Glutamate-5-semialdehyde dehydrogenase, EC 1.2.1.41
   L-Glutamate 5-phosphate + H+ + Nicotinamide adenine dinucleotide phosphate - reduced -> L-Glutamate 5-semialdehyde + Nicotinamide adenine dinucleotide phosphate + Phosphate  (cytosol)
   Genes: contig00002_577

7. L-glutamate 5-semialdehyde dehydratase (spontaneous)
   L-Glutamate 5-semialdehyde -> 1-Pyrroline-5-carboxylate + H2O + H+  (cytosol)
   Genes: none (spontaneous)

8. 1-pyrroline-5-carboxylate dehydrogenase, EC 1.2.1.88, 1.5.1.12
   1-Pyrroline-5-carboxylate + 2 H2O + Nicotinamide adenine dinucleotide -> L-Glutamate + H+ + Nicotinamide adenine dinucleotide - reduced  (cytosol)
   Genes: contig00013_21

9. Ornithine transaminase, EC 2.6.1.13
   2-Oxoglutarate + Ornithine <-> L-Glutamate 5-semialdehyde + L-Glutamate  (cytosol)
   Genes: contig00002_602

10. Pyrroline-5-carboxylate reductase, EC 1.5.1.2
   1-Pyrroline-5-carboxylate + 2 H+ + Nicotinamide adenine dinucleotide phosphate - reduced -> Nicotinamide adenine dinucleotide phosphate + L-Proline  (cytosol)
   Genes: contig00001_433 or contig00001_623 or contig00002_579 or contig00017_60

11. Ornithine cyclodeaminase, EC 4.3.1.12
   Ornithine <-> Ammonium + L-Proline  (cytosol)
   Genes: contig00008_17

12. Proline oxidase  L proline  NAD, EC 1.5.1.2, 1.5.99.8
   Nicotinamide adenine dinucleotide + L-Proline -> 1-Pyrroline-5-carboxylate + 2 H+ + Nicotinamide adenine dinucleotide - reduced  (cytosol)
   Genes: contig00010_106

13. Pyrroline-5-carboxylate reductase(nadh), EC 1.5.1.2, 1.5.99.8
   1-Pyrroline-5-carboxylate + 2 H+ + Nicotinamide adenine dinucleotide - reduced -> Nicotinamide adenine dinucleotide + L-Proline  (cytosol)
   Genes: contig00002_579

14. Adenosylmethionine decarboxylase, EC 4.1.1.50
   S-Adenosyl-L-methionine + H+ -> S-Adenosylmethioninamine + CO2  (cytosol)
   Genes: contig00001_912

15. Spermidine synthase, EC 2.5.1.16
   S-Adenosylmethioninamine + Putrescine -> 5-Methylthioadenosine + H+ + Spermidine  (cytosol)
   Genes: contig00009_37

16. Methylthioadenosine nucleosidase, EC 3.2.2.16, 3.2.2.9
   5-Methylthioadenosine + H2O -> 5-Methylthio-D-ribose + Adenine  (cytosol)
   Genes: contig00001_664 or contig00002_451

17. 5-methylthioribose kinase, EC 2.7.1.100
   5-Methylthio-D-ribose + ATP -> 5-Methylthio-5-deoxy-D-ribose 1-phosphate + ADP + H+  (cytosol)
   Genes: contig00001_329

18. 5-methylthioribose-1-phosphate isomerase, EC 5.3.1.23
   5-Methylthio-5-deoxy-D-ribose 1-phosphate <-> 5-Methylthio-5-deoxy-D-ribulose 1-phosphate  (cytosol)
   Genes: contig00001_328 or contig00013_59

19. 5-Methylthio-5-deoxy-D-ribulose 1-phosphate dehydratase, EC 4.2.1.109
   5-Methylthio-5-deoxy-D-ribulose 1-phosphate -> 2,3-diketo-5-methylthio-1-phosphopentane + H2O  (cytosol)
   Genes: contig00001_334

20. Aminopeptidase (pro-gly)
   H2O + L-Prolinylglycine -> Glycine + L-Proline  (cytosol)
   Genes: contig00002_41 or contig00010_28

21. Argininosuccinate synthase, EC 6.3.4.5
   L-Aspartate + ATP + L-Citrulline -> AMP + N(omega)-(L-Arginino)succinate + H+ + Diphosphate  (cytosol)
   Genes: contig00001_960

22. Argininosuccinate lyase, EC 4.3.2.1
   N(omega)-(L-Arginino)succinate <-> L-Arginine + Fumarate  (cytosol)
   Genes: contig00001_959 or contig00005_110

23. Arginine decarboxylase, EC 4.1.1.19
   L-Arginine + H+ -> Agmatine + CO2  (cytosol)
   Genes: contig00001_255

24. Agmatinase, EC 3.5.3.11
   Agmatine + H2O -> Putrescine + Urea  (cytosol)
   Genes: contig00009_36

25. Putrescine Transaminase, EC 2.6.1.29, 2.6.1.82
   2-Oxoglutarate + Putrescine -> 4-Aminobutanal + L-Glutamate  (cytosol)
   Genes: contig00003_411 or contig00006_13

26. Aminobutyraldehyde dehydrogenase, EC 1.2.1.-, 1.2.1.19, 1.2.1.3
   4-Aminobutanal + H2O + Nicotinamide adenine dinucleotide -> 4-Aminobutanoate + 2 H+ + Nicotinamide adenine dinucleotide - reduced  (cytosol)
   Genes: contig00005_115

27. 4-aminobutyrate transaminase, EC 2.6.1.19
   4-Aminobutanoate + 2-Oxoglutarate -> L-Glutamate + Succinic semialdehyde  (cytosol)
   Genes: contig00006_13 or contig00006_139 or contig00013_36

28. Succinate-semialdehyde dehydrogenase (NAD), EC 1.2.1.16, 1.2.1.24
   H2O + Nicotinamide adenine dinucleotide + Succinic semialdehyde -> 2 H+ + Nicotinamide adenine dinucleotide - reduced + Succinate  (cytosol)
   Genes: contig00006_143 or contig00013_38

29. Succinate-semialdehyde dehydrogenase (NADP), EC 1.2.1.16, 1.2.1.79
   H2O + Nicotinamide adenine dinucleotide phosphate + Succinic semialdehyde -> 2 H+ + Nicotinamide adenine dinucleotide phosphate - reduced + Succinate  (cytosol)
   Genes: contig00006_143 or contig00013_38

30. Carbamoyl-phosphate synthase (glutamine-hydrolysing), EC 6.3.5.5
   2 ATP + L-Glutamine + H2O + Bicarbonate -> 2 ADP + Carbamoyl phosphate + L-Glutamate + 2 H+ + Phosphate  (cytosol)
   Genes: contig00001_180 and contig00001_181